546275.3 (emmamglass/ProbioticsAndWomensHealth): Folate biosynthesis
Organism: Fusobacterium periodonticum ATCC 33693
13 reactions and 10 genes.
The model file names no subsystems; reactions are grouped by the subsystem or pathway that their identifiers have in BiGG, VMH, KEGG or MetaCyc, so a group may be only a fragment of its pathway.
Gene identifiers with a prefix, such as fpd:CTM68_01020, appear to be sequence matches in KEGG and can belong to other species.

1. Gtp 8,9-Hydrolase, EC 3.5.4.16
   GTP + H2O => Formamidopyrimidine nucleoside triphosphate + H+  (cytosol)
   Genes: fpd:CTM68_01020 or fpd:CTM68_02895

2. Formamidopyrimidine Nucleoside Triphosphate Amidohydrolase, EC 3.5.4.16
   H2O + Formamidopyrimidine nucleoside triphosphate <=> Formate + 2,5-Diaminopyrimidine nucleoside triphosphate + H+  (cytosol)
   Genes: fpd:CTM68_01020 or fpd:CTM68_02895

3. 2,5-Diaminopyrimidine Nucleoside Triphosphate Mutase, EC 3.5.4.16
   2,5-Diaminopyrimidine nucleoside triphosphate <=> 2,5-Diamino-6-(5'-triphosphoryl-3',4'-trihydroxy-2'-oxopentyl)- amino-4-oxopyrimidine  (cytosol)
   Genes: fpd:CTM68_01020 or fpd:CTM68_02895

4. 2-Amino-4-Hydroxy-6-(Erythro-1,2,3-Trihydroxypropyl) Dihydropteridine Triphosphate Hydrolase, EC 3.5.4.16
   2,5-Diamino-6-(5'-triphosphoryl-3',4'-trihydroxy-2'-oxopentyl)- amino-4-oxopyrimidine => 7,8-Dihydroneopterin 3'-triphosphate + H2O  (cytosol)
   Genes: fpd:CTM68_01020 or fpd:CTM68_02895

5. Dihydroneopterin triphosphate pyrophosphatase, EC 3.6.1.-, 3.6.1.67
   H2O + 7,8-Dihydroneopterin 3'-triphosphate => Dihydroneopterin phosphate + PPi + H+  (cytosol)
   Genes: hso:HS_0507

6. Molybdenum Cofactor Biosynthesis Protein 1, EC 4.1.99.18
   H2O + GTP => 8-amino-2,12,12-trihydroxy-4,4a,5a,6,9,10,11,11a,12,12a-decahydro-[1,3,2]dioxaphosphinino[4',5':5,6]pyrano[3,2-g]pteridine 2-oxide + PPi + H+  (cytosol)
   Genes: peg:E5R92_02260

7. Aminodeoxychorismate Synthase, EC 2.6.1.85
   L-Glutamine + Chorismate <=> L-Glutamate + ADC  (cytosol)
   Genes: fpd:CTM68_03695 or fpd:CTM68_03700

8. 7,8-dihydrofolate synthetase, EC 6.3.2.12, 6.3.2.17
   Dihydropteroate + ATP + L-Glutamate => ADP + Phosphate + H+ + Dihydrofolate  (cytosol)
   Genes: fpd:CTM68_08895

9. Aminodeoxychorismate Lyase, EC 4.1.3.38
   ADC => Pyruvate + H+ + ABEE  (cytosol)
   Genes: fpei:C4N17_08680

10. (2-amino-4-hydroxy-7,8-dihydropteridin-6-yl)methyl-diphosphate:4-aminobenzoate 2-amino-4-hydroxydihydropteridine-6-methenyltransferase, EC 2.5.1.15
   ABEE + 2-Amino-4-hydroxy-6-hydroxymethyl-7-8-dihydropteridinediphosphate => PPi + Dihydropteroate  (cytosol)
   Genes: fpd:CTM68_02885

11. 2-Amino-4-hydroxy-6-hydroxymethyl-7,8-dihydropteridine:4-, EC 2.5.1.15
   6-hydroxymethyl dihydropterin + ABEE <=> H2O + Dihydropteroate  (cytosol)
   Genes: fpd:CTM68_02885

12. Dihydroneopterin Aldolase, EC 4.1.2.25
   Dihydroneopterin <=> Glycolaldehyde + 6-hydroxymethyl dihydropterin  (cytosol)
   Genes: fpei:C4N17_07480

13. 2-amino-4-hydroxy-6-hydroxymethyldihydropteridine diphosphokinase, EC 2.7.6.3
   ATP + 6-hydroxymethyl dihydropterin <=> AMP + 2 H+ + 2-Amino-4-hydroxy-6-hydroxymethyl-7-8-dihydropteridinediphosphate  (cytosol)
   Genes: fpei:C4N17_07480

Genes: fpd:CTM68_01020, fpd:CTM68_02895, hso:HS_0507, fpd:CTM68_08895, fpd:CTM68_02885, peg:E5R92_02260, fpei:C4N17_08680, fpd:CTM68_03695, fpd:CTM68_03700, fpei:C4N17_07480